One subsystem of blankName (saracardoso/Metabolic_Models), a genome-scale metabolic model of Homo sapiens: 62 reactions and 22 genes.

reaction | equation | compartment | EC | gene rule | PMID
MAR00709 | H2O + palmitoyl-CoA → CoA + H+ + palmitate | peroxisome | 3.1.2.2, 3.1.2.22 | ACOT7 or ACOT2 or PPT1 or BAAT or ACOT4 or ACOT1 or ACOT6 or PPT2 or EGFL8 | 10092594, 6151837 Closed in the default model.
MAR02172 | dodecanoyl-[ACP] + H2O → [ACP] + H+ + lauric acid | cytosol | 3.1.2.14, 3.1.2.21 | OLAH or FASN | - Closed in the default model.
MAR02150 | [ACP] + acetyl-CoA → acetyl-[ACP] + CoA | cytosol | 2.3.1.85 | FASN | 11750882, 4452359, 6137188, 7567999, 7834997, 8962082 Closed in the default model.
MAR02151 | [ACP] + malonyl-CoA → CoA + malonyl-[ACP] | cytosol | 2.3.1.85, 2.3.1.39 | MCAT or FASN | 11750882, 12882974, 4452359, 6137188, 7567999, 7834997, 8962082 Closed in the default model.
3-Oxoacyl-Acp Synthase, Mitochondrial Polyunsaturated Fatty Acid Biosynthesis | H+ + hexadecanoyl-[ACP] + malonyl-[ACP] → [ACP] + CO2 + 3-Oxostearoyl-ACP | cytosol | 2.3.1.85 | OXSM | 11750882, 4452359, 6137188, 7567999, 7834997, 8962082 Closed in the default model.
Fatty Acid Synthase Polyunsaturated Fatty Acid Biosynthesis | H+ + NADPH + 3-Oxostearoyl-ACP → NADP+ + 3-Hydroxystearoyl-ACP | cytosol | 2.3.1.85 | FASN | 11750882, 4452359, 6137188, 7567999, 7834997, 8962082 Closed in the default model.
Fatty Acid Synthase Polyunsaturated Fatty Acid Biosynthesis | 3-Hydroxystearoyl-ACP → H2O + (2E)-Octadecenoyl-ACP | cytosol | 2.3.1.85 | FASN | 7567999 Closed in the default model.
Fatty Acid Synthase Polyunsaturated Fatty Acid Biosynthesis | H+ + NADPH + (2E)-Octadecenoyl-ACP → NADP+ + Stearoyl-ACP | cytosol | 2.3.1.85 | FASN | 7567999 Closed in the default model.
Oleoyl-Acp Hydrolase | H2O + Stearoyl-ACP → [ACP] + H+ + stearate | cytosol | 2.3.1.85 | OLAH | 7567999 Closed in the default model.
MAR02177 | H2O + tetradecanoyl-[ACP] → [ACP] + H+ + myristic acid | cytosol | 3.1.2.14, 2.3.1.85 | OLAH or FASN | - Closed in the default model.
MAR02182 | H2O + hexadecanoyl-[ACP] → [ACP] + H+ + palmitate | cytosol | 3.1.2.14, 2.3.1.85 | OLAH or FASN | 7567999 Closed in the default model.
Fas180 | 3 H+ + malonyl-CoA + 2 NADPH + palmitate → CO2 + CoA + H2O + 2 NADP+ + stearate | cytosol | 2.7.1.91 | - | 22041191 Closed in the default model.
MAR02248 | H2O + tridecanoyl-[ACP] → [ACP] + H+ + tridecylic acid | cytosol | 3.1.2.14, 2.3.1.85 | OLAH or FASN | - Closed in the default model.
MAR02253 | H2O + pentadecanoyl-[ACP] → [ACP] + H+ + pentadecylic acid | cytosol | 3.1.2.14, 2.3.1.85 | OLAH or FASN | - Closed in the default model.
MAR02258 | H2O + heptadecanoyl-[ACP] → [ACP] + H+ + margaric acid | cytosol | 3.1.2.14, 2.3.1.85 | OLAH or FASN | - Closed in the default model.
Fatty Acyl Coenzyme A Desaturase (N-C18:2CoA -> N-C18:3CoA) | H+ + linolenoyl-CoA + NADH + O2 → (6Z,9Z,12Z,15Z)-octadecatetraenoyl-CoA + 2 H2O + NAD+ | cytosol | 1.14.19.1 | FADS2 | - Closed in the default model.
Fatty-Acyl Coenzyme A Elongation (N-C20:4CoA) | (6Z,9Z,12Z,15Z)-octadecatetraenoyl-CoA + 5 H+ + malonyl-CoA + 4 NADPH + O2 → (8Z,11Z,14Z,17Z)-eicosatetraenoyl-CoA + CO2 + CoA + 3 H2O + 4 NADP+ | cytosol | 2.3.1.86 | ELOVL5 or ELOVL4 or ELOVL6 or ELOVL2 | 11138005, 15189125 Closed in the default model.
Fatty Acyl Coenzyme A Desaturase (N-C20:4CoA -> N-C20:5CoA) | (8Z,11Z,14Z,17Z)-eicosatetraenoyl-CoA + H+ + NADH + O2 → (5Z,8Z,11Z,14Z,17Z)-eicosapentaenoyl-CoA + 2 H2O + NAD+ | cytosol | 1.14.19.1 | FADS1 | -
Fatty-Acyl Coenzyme A Elongation (N-C20:5CoA) | (5Z,8Z,11Z,14Z,17Z)-eicosapentaenoyl-CoA + 5 H+ + malonyl-CoA + 4 NADPH + O2 → (7Z,10Z,13Z,16Z,19Z)-docosapentaenoyl-CoA + CO2 + CoA + 3 H2O + 4 NADP+ | cytosol | 2.3.1.86 | ELOVL5 or ELOVL4 or ELOVL6 or ELOVL2 | 11138005, 15189125 Closed in the default model.
Fatty Acyl Coenzyme A Desaturase (N-C18:2CoA -> N-C18:3CoA) | H+ + linoleoyl-CoA + NADH + O2 → gamma-linolenoyl-CoA + 2 H2O + NAD+ | cytosol | 1.14.99.25 | FADS2 or FADS1 | -
Fatty-Acyl Coenzyme A Elongation (N-C18:3CoA) | gamma-linolenoyl-CoA + 5 H+ + malonyl-CoA + 4 NADPH + O2 → CO2 + CoA + dihomo-gamma-linolenoyl-CoA + 3 H2O + 4 NADP+ | cytosol | 2.3.1.86 | ELOVL5 or ELOVL4 or ELOVL6 or ELOVL2 | 11138005, 15189125 Closed in the default model.
Fatty Acyl Coenzyme A Desaturase (N-C20:3CoA -> N-C20:4CoA) | dihomo-gamma-linolenoyl-CoA + H+ + NADH + O2 → arachidonyl-CoA + 2 H2O + NAD+ | cytosol | 1.14.19.1 | FADS1 | -
Fatty-Acyl Coenzyme A Elongation (N-C20:4CoA) | arachidonyl-CoA + 5 H+ + malonyl-CoA + 4 NADPH + O2 → (7Z,10Z,13Z,16Z)-docosatetraenoyl-CoA + CO2 + CoA + 3 H2O + 4 NADP+ | cytosol | 2.3.1.86 | ELOVL5 or ELOVL4 or ELOVL6 or ELOVL2 | 11138005, 15189125 Closed in the default model.
Fatty Acyl Coenzyme A Desaturase (N-C22:4CoA -> N-C22:5CoA) | H+ + NADH + O2 + (7Z,10Z,13Z,16Z)-docosatetraenoyl-CoA → (4Z,7Z,10Z,13Z,16Z)-docosapentaenoyl-CoA + 2 H2O + NAD+ | peroxisome | 1.14.19.1 | - | -
Fatty Acyl Coenzyme A Desaturase (N-C22:5CoA -> N-C22:6CoA) | H+ + NADH + O2 + (7Z,10Z,13Z,16Z,19Z)-docosapentaenoyl-CoA → (4Z,7Z,10Z,13Z,16Z,19Z)-docosahexaenoyl-CoA + 2 H2O + NAD+ | peroxisome | 1.14.19.1 | - | -
Fatty Acyl Coenzyme A Synthase (N-C8:0CoA), Lumped Reaction | acetyl-CoA + 9 H+ + 3 malonyl-CoA + 6 NADPH → 3 CO2 + 3 CoA + 3 H2O + 6 NADP+ + octanoyl-CoA | cytosol | 2.3.1.86 | FASN | 11756679, 15507492, 2669958 Closed in the default model.
Fatty Acyl Coenzyme A Synthase (N-C10:0CoA) | 3 H+ + malonyl-CoA + 2 NADPH + octanoyl-CoA → CO2 + CoA + decanoyl-CoA + H2O + 2 NADP+ | cytosol | 2.3.1.86 | - | 11756679, 15507492, 2669958 Closed in the default model.
Fatty-Acyl Coenzyme A Synthase (N-C12:0CoA) | decanoyl-CoA + 3 H+ + malonyl-CoA + 2 NADPH → CO2 + CoA + H2O + lauroyl-CoA + 2 NADP+ | cytosol | 2.3.1.86 | - | 11756679, 15507492 Closed in the default model.
Fatty-Acyl Coenzyme A Synthase (N-C14:0CoA) | 3 H+ + lauroyl-CoA + malonyl-CoA + 2 NADPH → CO2 + CoA + H2O + myristoyl-CoA + 2 NADP+ | cytosol | 2.3.1.86 | - | 11756679, 15507492, 2669958 Closed in the default model.
Fatty-Acyl Coenzyme A Synthase (N-C16:0CoA) | 3 H+ + malonyl-CoA + myristoyl-CoA + 2 NADPH → CO2 + CoA + H2O + 2 NADP+ + palmitoyl-CoA | cytosol | 2.3.1.86 | - | 11756679, 15507492, 2669958 Closed in the default model.
Palmitoyl Coenzyme A Desaturase (N-C16:0CoA -> N-C16:1CoA) | H+ + NADH + O2 + palmitoyl-CoA → 2 H2O + NAD+ + palmitoleoyl-CoA | cytosol | 1.14.19.1 | SCD | 14967823
RE3241C | H+ + malonyl-CoA + palmitoleoyl-CoA → CO2 + CoA + 3-Oxo-Cis-9-Octadecenoyl Coenzyme A | cytosol | 2.3.1.16 | ELOVL5 or ELOVL4 or ELOVL6 or ELOVL2 | 10970790 Closed in the default model.
RE3242C | H+ + NADPH + 3-Oxo-Cis-9-Octadecenoyl Coenzyme A → NADP+ + 3(S)-Hydroxy-Cis-9-Octadecenoyl Coenzyme A | cytosol | 2.3.1.16 | - | 10970790 Closed in the default model.
RE3243C | 3(S)-Hydroxy-Cis-9-Octadecenoyl Coenzyme A → H2O + Trans,Cis-2,9-Octadecadienoyl Coenzyme A | cytosol | 4.2.1.17 | - | 10970790, 11567032, 2114179 Closed in the default model.
RE3244C | H+ + NADPH + Trans,Cis-2,9-Octadecadienoyl Coenzyme A → NADP+ + oleoyl-CoA | cytosol | 5.1.99.4 | - | 10970790 Closed in the default model.
Fatty Acyl Coenzyme A Desaturase (N-C18:1CoA -> N-C18:2CoA) | H+ + NADH + O2 + oleoyl-CoA → (6Z,9Z)-octadecadienoyl-CoA + 2 H2O + NAD+ | cytosol | 1.14.99.25 | FADS2 | - Closed in the default model.
Fatty-Acyl Coenzyme A Synthase (N-C18:0CoA) | 3 H+ + malonyl-CoA + 2 NADPH + palmitoyl-CoA → CO2 + CoA + H2O + 2 NADP+ + stearoyl-CoA | cytosol | 2.3.1.86 | - | 11756679, 15507492, 2669958 Closed in the default model.
Stearoyl Coenzyme A Desaturase (N-C18:0CoA -> N-C18:1CoA) | H+ + NADH + O2 + stearoyl-CoA → 2 H2O + NAD+ + oleoyl-CoA | cytosol | 1.14.19.1 | SCD | 14967823
Stearoyl Coenzyme A Desaturase (N-C18:0CoA -> N-C18:1CoA) | H+ + NADH + O2 + stearoyl-CoA → 2 H2O + NAD+ + 11-Octadecenoyl Coenzyme A | cytosol | 1.14.19.1 | SCD | 14967823
Fatty Acyl Coenzyme A Desaturase (N-C18:1CoA -> N-C18:2CoA) | H+ + NADH + O2 + 11-Octadecenoyl Coenzyme A → (6Z,9Z)-octadecadienoyl-CoA + 2 H2O + NAD+ | cytosol | 1.14.19.1 | FADS2 | - Closed in the default model.
Stearoyl Coenzyme A Desaturase (N-C18:0CoA -> N-C18:1CoA) | H+ + NADH + O2 + stearoyl-CoA → (2E)-octadecenoyl-CoA + 2 H2O + NAD+ | cytosol | 1.14.19.1 | SCD | 14967823
Fatty Acyl Coenzyme A Desaturase (N-C18:1CoA -> N-C18:2CoA) | (2E)-octadecenoyl-CoA + H+ + NADH + O2 → (6Z,9Z)-octadecadienoyl-CoA + 2 H2O + NAD+ | cytosol | 1.14.99.25 | FADS2 | - Closed in the default model.
Desaturation of Myristic Acid to 9-Tetradecenoic Acid | H+ + myristoyl-CoA + NADH + O2 → 2 H2O + NAD+ + Tetradecenoyl Coenzyme A (N-C14:1) | cytosol | 1.14.19.1 | FADS2 | - Closed in the default model.
B-Ketoacyl Synthetase (Palmitate, N-C16:0) | acetyl-CoA + 20 H+ + 7 malonyl-CoA + 14 NADPH → 7 CO2 + 8 CoA + 6 H2O + 14 NADP+ + palmitate | cytosol | 2.3.1.85 | - | 11756679, 15507492, 2669958 Closed in the default model.
(3R)-3-Hydroxytetradecanoyl-[Acyl-Carrier-Protein]:NADP+ Oxidoreductase Fatty Acid Biosynthesis | HMA + NADP+ → 3-oxotetradecanoyl-[ACP] + H+ + NADPH | cytosol | 2.3.1.85 | FASN | 11750882, 4452359, 6137188, 7567999, 7834997, 8962082 Closed in the default model.
RE0569E | H+ + malonyl-CoA + eicosanoyl-CoA → CO2 + CoA + 3-oxodocosanoyl-CoA | extracellular | - | LOXL2 | 10479480 Closed in the default model.
RE3241R | H+ + malonyl-CoA + palmitoleoyl-CoA → CO2 + CoA + 3-Oxo-Cis-9-Octadecenoyl Coenzyme A | endoplasmic reticulum | 2.3.1.16 | ELOVL5 or ELOVL1 or ELOVL6 or ELOVL2 | 10970790
RE3242R | H+ + NADPH + 3-Oxo-Cis-9-Octadecenoyl Coenzyme A ⇌ NADP+ + 3(S)-Hydroxy-Cis-9-Octadecenoyl Coenzyme A | endoplasmic reticulum | 4.2.1.17 | ELOVL1 | 10970790
RE3243R | 3(S)-Hydroxy-Cis-9-Octadecenoyl Coenzyme A ⇌ H2O + Trans,Cis-2,9-Octadecadienoyl Coenzyme A | endoplasmic reticulum | 4.2.1.17 | ELOVL1 | 10970790, 11567032, 2114179
RE3244R | H+ + NADPH + Trans,Cis-2,9-Octadecadienoyl Coenzyme A ⇌ NADP+ + oleoyl-CoA | endoplasmic reticulum | - | ELOVL1 | 10970790
RE3224R | H+ + malonyl-CoA + oleoyl-CoA → CO2 + CoA + 3-oxo-11-cis-eicosenoyl-CoA | endoplasmic reticulum | - | ELOVL5 or ELOVL1 or ELOVL6 or ELOVL2 | 10970790
RE3227R | H+ + NADPH + 3-oxo-11-cis-eicosenoyl-CoA ⇌ NADP+ + 3(S)-hydroxy-11-cis-eicosenoyl-CoA | endoplasmic reticulum | - | ELOVL1 | 10970790
RE3228R | 3(S)-hydroxy-11-cis-eicosenoyl-CoA ⇌ H2O + trans,cis-2,11-eicosadienoyl-CoA | endoplasmic reticulum | - | ELOVL1 | 10970790
RE3229R | H+ + NADPH + trans,cis-2,11-eicosadienoyl-CoA ⇌ (11Z)-eicosenoyl-CoA + NADP+ | endoplasmic reticulum | - | ELOVL1 | 10970790
RE3225R | (11Z)-eicosenoyl-CoA + H+ + malonyl-CoA → CO2 + CoA + 3-oxo-13cis-docosenoyl-CoA | endoplasmic reticulum | - | ELOVL5 or ELOVL1 or ELOVL6 or ELOVL2 | 10970790
RE3230R | H+ + NADPH + 3-oxo-13cis-docosenoyl-CoA ⇌ NADP+ + 3(S)-hydroxy-13-cis-docosenoyl-CoA | endoplasmic reticulum | - | ELOVL1 | 10970790
RE3231R | 3(S)-hydroxy-13-cis-docosenoyl-CoA ⇌ H2O + trans,cis-2,13-docosadienoyl-CoA | endoplasmic reticulum | - | ELOVL1 | 10970790
RE3232R | H+ + NADPH + trans,cis-2,13-docosadienoyl-CoA ⇌ (13Z)-docosenoyl-CoA + NADP+ | endoplasmic reticulum | - | ELOVL1 | 10970790
RE3226R | (13Z)-docosenoyl-CoA + H+ + malonyl-CoA → CO2 + CoA + 3-oxo-cis-15-tetracosaenoyl-CoA | endoplasmic reticulum | - | ELOVL5 or ELOVL1 or ELOVL6 or ELOVL2 | 10970790
RE3234R | H+ + NADPH + 3-oxo-cis-15-tetracosaenoyl-CoA ⇌ NADP+ + 3(S)-hydroxy-cis-15-tetracosaenoyl-CoA | endoplasmic reticulum | 1.1.1.35 | ELOVL1 | 10970790
RE3235R | 3(S)-hydroxy-cis-15-tetracosaenoyl-CoA ⇌ H2O + trans,cis-2,15-tetracosadienoyl-CoA | endoplasmic reticulum | 1.1.1.35 | ELOVL1 | 10970790
RE3236R | H+ + NADPH + trans,cis-2,15-tetracosadienoyl-CoA ⇌ (15Z)-tetracosenoyl-CoA + NADP+ | endoplasmic reticulum | - | ELOVL1 | 10970790

Subsystem: Fatty acid biosynthesis